One subsystem of AGORA2 Campylobacter jejuni subsp jejuni LMG 9879, a genome-scale metabolic model of Campylobacter jejuni subsp jejuni LMG 9879, version 2.01: 4 reactions and 2 genes.

reaction | equation | compartment | EC | gene rule | PMID
Coniferyl aldehyde:NADP oxidoreductase | Coniferaldehyde + Water + Nicotinamide adenine dinucleotide phosphate <-> Ferulate + 2 proton + Nicotinamide adenine dinucleotide phosphate - reduced | cytosol | - | WP_002878972.1 or CJE120_RS03335 | -
Coniferyl aldehyde:NAD oxidoreductase | Coniferaldehyde + Water + Nicotinamide adenine dinucleotide <-> Ferulate + 2 proton + Nicotinamide adenine dinucleotide - reduced | cytosol | - | CJE120_RS03335 or WP_002878972.1 | -
sinapoyl aldehyde:NADP oxidoreductase | Water + Nicotinamide adenine dinucleotide phosphate + Sinapaldehyde <-> 2 proton + Nicotinamide adenine dinucleotide phosphate - reduced + Sinapate | cytosol | - | WP_002878972.1 or CJE120_RS03335 | -
sinapoyl aldehyde:NAD oxidoreductase | Water + Nicotinamide adenine dinucleotide + Sinapaldehyde <-> 2 proton + Nicotinamide adenine dinucleotide - reduced + Sinapate | cytosol | - | CJE120_RS03335 or WP_002878972.1 | -

Genes: WP_002878972.1, CJE120_RS03335

Subsystem: Phenylpropanoid biosynthesis